Cardiolipin Biosynthesis CL(i-13:0/15:0/17:0/21:0) (SMP0680091)

Organism: Rattus norvegicus
Category: Metabolite Pathway / Metabolic
Propagated by homology from SMP0232673

Summary:
Cardiolipin (CL) is an important component of the inner mitochondrial membrane where it constitutes about 20% of the total lipid composition. It is essential for the optimal function of numerous enzymes that are involved in mitochondrial energy metabolism (Wikipedia). Cardiolipin biosynthesis occurs mainly in the mitochondria, but there also exists an alternative synthesis route for CDP-diacylglycerol that takes place in the endoplasmic reticulum. This second route may supplement this pathway. All membrane-localized enzymes are coloured dark green in the image. First, dihydroxyacetone phosphate (or glycerone phosphate) from glycolysis is used by the cytosolic enzyme glycerol-3-phosphate dehydrogenase [NAD(+)] to synthesize sn-glycerol 3-phosphate. Second, the mitochondrial outer membrane enzyme glycerol-3-phosphate acyltransferase esterifies an acyl-group to the sn-1 position of sn-glycerol 3-phosphate to form 1-acyl-sn-glycerol 3-phosphate (lysophosphatidic acid or LPA). Third, the enzyme 1-acyl-sn-glycerol-3-phosphate acyltransferase converts LPA into phosphatidic acid (PA or 1,2-diacyl-sn-glycerol 3-phosphate) by esterifying an acyl-group to the sn-2 position of the glycerol backbone. PA is then transferred to the inner mitochondrial membrane to continue cardiolipin synthesis. Fourth, magnesium-dependent phosphatidate cytidylyltransferase catalyzes the conversion of PA into CDP-diacylglycerol. Fifth, CDP-diacylglycerol--glycerol-3-phosphate 3-phosphatidyltransferase synthesizes phosphatidylglycerophosphate (PGP). Sixth, phosphatidylglycerophosphatase and protein-tyrosine phosphatase dephosphorylates PGP to form phosphatidylglycerol (PG). Last, cardiolipin synthase catalyzes the synthesis of cardiolipin by transferring a phosphatidyl group from a second CDP-diacylglycerol to PG. It requires a divalent metal cation cofactor.

References:
PMID 15057822, PMID 22673903, PMID 15489334, PMID 15632090